Path2Models BMID000000142844: Synthesis and degradation of ketone bodies
Organism: Escherichia coli Xuzhou21
1 reaction and 1 gene.
The model assigns no subsystems; reactions are grouped by the KEGG pathway of their KEGG reaction, so a group may be only a fragment of its pathway. Arrows are two-way because the pipeline did not curate directions.

reaction | equation | compartment | EC | gene rule | PMID
MNXR341_i: Acetyl-CoA:acetyl-CoA C-acetyltransferase | CoA + acetoacetyl-CoA(4-) <=> 2 acetyl-CoA(4-) | intracellular | 2.3.1.16, 2.3.1.9 | CDCO157_3456 | -